A KEGG organism pathway
Organism: Sorex araneus (European shrew) (Eukaryotes > Animals > Mammals > Eulipotyphla) (part 12 of 14)
Projected from a reference pathway through KEGG orthologs, so not all of it need apply to this organism.

## Further reactions
  R-S-Glutathione <=> R-S-Cysteinylglycine. R-S-Glutathione + H2O <=> R-S-Cysteinylglycine + L-Glutamate (R03916, EC 2.3.2.2). Catalysed by gamma-glutamyltranspeptidase / glutathione hydrolase: GGT7, GGT6; gamma-glutamyltranspeptidase / glutathione hydrolase / leukotriene-C4 hydrolase: GGT1, GGT5.
  R-S-Cysteinylglycine <=> S-Substituted L-cysteine. R-S-Cysteinylglycine + H2O <=> S-Substituted L-cysteine + Glycine (R04951, EC 3.4.11.1, 3.4.11.2). Catalysed by aminopeptidase N: ANPEP; cytosol aminopeptidase: LAP3.
  S-Substituted L-cysteine <=> S-Substituted N-acetyl-L-cysteine. Acetyl-CoA + S-Substituted L-cysteine <=> CoA + S-Substituted N-acetyl-L-cysteine (R04950, EC 2.3.1.80). Catalysed by N-acetyltransferase 8: 101550950.
  Glutathione disulfide <=> Glutathione. 2 Glutathione + NADP+ <=> Glutathione disulfide + NADPH + H+ (R00115, EC 1.8.1.7). Catalysed by glutathione reductase (NADPH): GSR (101553335).
  Glutathione <=> 5-Oxoproline + Cys-Gly. Glutathione <=> Cys-Gly + 5-Oxoproline (R11861, EC 4.3.2.7). Catalysed by glutathione-specific gamma-glutamylcyclotransferase: CHAC2 (101547085).
  Glutathione disulfide <=> Glutathione. Hydrogen peroxide + 2 Glutathione <=> Glutathione disulfide + 2 H2O (R00274, EC 1.11.1.9). Catalysed by glutathione peroxidase: GPX3 (101537473), GPX6 (101537693), GPX1 (101544451), GPX8 (101549186), GPX2 (101555739), GPX7 (101558057).
  Glutathione disulfide <=> Glutathione. Insulin + 2 Glutathione <=> Reduced insulin + Glutathione disulfide (R02824, EC 1.8.4.2). Catalysed by protein-disulfide reductase (glutathione): TXNDC12 (101542310).
  Glutathione disulfide <=> Glutathione. Lipid hydroperoxide + 2 Glutathione <=> Lipid + Glutathione disulfide + 2 H2O (R03167, EC 1.11.1.12). Catalysed by phospholipid-hydroperoxide glutathione peroxidase: 101549194, GPX4 (101556647).
  Glutathione disulfide <=> Glutathione. Protein dithiol + Glutathione disulfide <=> Protein disulfide + 2 Glutathione (R03915, EC 1.8.4.2). Catalysed by protein-disulfide reductase (glutathione): TXNDC12.
  Glutathione disulfide <=> Glutathione. 2 Glutathione + ROOH <=> Glutathione disulfide + H2O + ROH (R12578, EC 1.11.1.27). Catalysed by peroxiredoxin 6: PRDX6.
  Lc4Cer <=> 3'-isoLM1. CMP-N-acetylneuraminate + Lc4Cer <=> CMP + 3'-isoLM1 (R06153, EC 2.4.3.6). Catalysed by N-acetyllactosaminide alpha-2,3-sialyltransferase (sialyltransferase 6): ST3GAL3 (101537395); beta-galactoside alpha-2,3-sialyltransferase (sialyltransferase 4C): ST3GAL4 (101540753).
  Lc4Cer <=> IV2Fuc-Lc4Cer. GDP-L-fucose + Lc4Cer <=> GDP + IV2Fuc-Lc4Cer (R06156, EC 2.4.1.69). Catalysed by galactoside 2-L-fucosyltransferase 1/2: FUT1 (101558921).
  Lc4Cer <=> (Gal)3 (Glc)1 (GlcNAc)1 (Cer)1. UDP-D-galactose + Lc4Cer <=> UDP + G00038 (R06169, EC 2.4.1.87). Catalysed by N-acetyllactosaminide 3-alpha-galactosyltransferase: GGTA1 (101550558).
  (Gal)3 (Glc)1 (GlcNAc)1 (Cer)1 <=> Type IB glycolipid. GDP-L-fucose + G00038 <=> GDP + Type IB glycolipid (R06170, EC 2.4.1.69). Catalysed by galactoside 2-L-fucosyltransferase 1/2: FUT1.
  Paragloboside <=> nLc5Cer. UDP-N-acetyl-D-glucosamine + Paragloboside <=> UDP + nLc5Cer (R05975, EC 2.4.1.149). Catalysed by N-acetyllactosaminide beta-1,3-N-acetylglucosaminyltransferase: B3GNT2 (101556709); beta-1,3-N-acetylglucosaminyltransferase 3: B3GNT3 (101553979).
  nLc5Cer <=> nLc6Cer. UDP-D-galactose + nLc5Cer <=> UDP + nLc6Cer (R06033, EC 2.4.1.-). Catalysed by beta-1,4-galactosyltransferase 1: B4GALT1; beta-1,4-galactosyltransferase 3: B4GALT3; beta-1,4-galactosyltransferase 4: B4GALT4.
  Paragloboside <=> IV3Gala-nLc4-Cer. UDP-D-galactose + Paragloboside <=> UDP + IV3Gala-nLc4-Cer (R05978, EC 2.4.1.87). Catalysed by N-acetyllactosaminide 3-alpha-galactosyltransferase: GGTA1.
  IV3Gala-nLc4-Cer <=> Type II B antigen. GDP-L-fucose + IV3Gala-nLc4-Cer <=> GDP + Type II B antigen (R06027, EC 2.4.1.-). Catalysed by galactoside 2-L-fucosyltransferase 1/2: FUT1.
  Paragloboside <=> IV2Fuc-nLc4Cer. GDP-L-fucose + Paragloboside <=> GDP + IV2Fuc-nLc4Cer (R06024, EC 2.4.1.69). Catalysed by galactoside 2-L-fucosyltransferase 1/2: FUT1.
  IV2Fuc-nLc4Cer <=> III3,IV2Fuc-nLc4Cer. GDP-L-fucose + IV2Fuc-nLc4Cer <=> GDP + III3,IV2Fuc-nLc4Cer (R06095, EC 2.4.1.152). Catalysed by 4-galactosyl-N-acetylglucosaminide 3-alpha-L-fucosyltransferase: FUT9 (101547764).
  Paragloboside <=> III3Fuc-nLc4Cer. GDP-L-fucose + Paragloboside <=> GDP + III3Fuc-nLc4Cer (R06025, EC 2.4.1.152). Catalysed by 4-galactosyl-N-acetylglucosaminide 3-alpha-L-fucosyltransferase: FUT9.
  Paragloboside <=> IV4Gala-nLc4-Cer. UDP-D-galactose + Paragloboside <=> UDP + IV4Gala-nLc4-Cer (R11375, EC 2.4.1.228). Catalysed by lactosylceramide 4-alpha-galactosyltransferase: A4GALT.
  Paragloboside <=> PX2. UDP-N-acetyl-D-galactosamine + Paragloboside <=> UDP + PX2 (R11378, EC 2.4.1.79). Catalysed by galactosylgalactosylglucosylceramide beta-D-acetylgalactosaminyltransferase: B3GALNT1.
  Dolichyl diphosphate <=> Dolichyl phosphate. Dolichyl diphosphate + H2O <=> Dolichyl phosphate + Orthophosphate (R01004, EC 3.6.1.43). Catalysed by dolichyldiphosphatase: DOLPP1 (101557178).
  Peptide <=> L-Proline. Peptide + H2O <=> L-Proline + Peptide (R00135, EC 3.4.11.5). Catalysed by cytosol aminopeptidase: LAP3.
  Pyridoxal <=> Pyridoxal phosphate. Pyridoxal phosphate + H2O <=> Pyridoxal + Orthophosphate (R00173, EC 3.1.3.74). Catalysed by pyridoxal phosphate phosphatase PHOSPHO2: PHOSPHO2.
  P1,P3-Bis(5'-adenosyl) triphosphate <=> ADP. P1,P3-Bis(5'-adenosyl) triphosphate + H2O <=> ADP + AMP (R00187, EC 3.6.1.29). Catalysed by bis(5'-adenosyl)-triphosphatase: FHIT (101556735); ectonucleotide pyrophosphatase/phosphodiesterase family member 4: ENPP4 (101551207).
  L-Asparagine <=> L-Aspartate. L-Asparagine + H2O <=> L-Aspartate + Ammonia (R00485, EC 3.5.1.1). Catalysed by L-asparaginase / beta-aspartyl-peptidase: ASRGL1 (101553573).
  L-Asparagine <=> L-Aspartate. ATP + L-Aspartate + L-Glutamine + H2O <=> AMP + Diphosphate + L-Asparagine + L-Glutamate (R00578, EC 6.3.5.4). Catalysed by asparagine synthase (glutamine-hydrolysing): ASNS (101542647).
  ITP <=> IDP. ITP + H2O <=> IDP + Orthophosphate (R00719, EC 3.6.1.5). Catalysed by apyrase: ENTPD3, ENTPD1, ENTPD8.
  IDP <=> IMP. IDP + H2O <=> IMP + Orthophosphate (R00961, EC 3.6.1.5, 3.6.1.6). Catalysed by apyrase: ENTPD3, ENTPD1, ENTPD8; ectonucleoside triphosphate diphosphohydrolase 5/6: ENTPD6, ENTPD5; soluble calcium-activated nucleotidase 1: CANT1; ectonucleoside triphosphate diphosphohydrolase 4: ENTPD4.
  ITP <=> IMP. ITP + H2O <=> IMP + Diphosphate (R00720, EC 3.6.1.66). Catalysed by XTP/dITP diphosphohydrolase: ITPA.
  ITP <=> IDP. ATP + IDP <=> ADP + ITP (R00722, EC 2.7.4.6). Catalysed by nucleoside-diphosphate kinase: NME7, 101543568, NME3, NME6, NME1; adenylate/nucleoside-diphosphate kinase: AK9.
  Ethanol <=> Acetaldehyde. Ethanol + NADP+ <=> Acetaldehyde + NADPH + H+ (R00746, EC 1.1.1.2). Catalysed by alcohol dehydrogenase (NADP+): 101544324, AKR1A1.
  Ethanol <=> Acetaldehyde. Ethanol + NAD+ <=> Acetaldehyde + NADH + H+ (R00754, EC 1.1.1.1). Catalysed by S-(hydroxymethyl)glutathione dehydrogenase / alcohol dehydrogenase: 101545606; alcohol dehydrogenase 1/7: ADH1C, ADH7.
  D-Sorbitol <=> D-Fructose. D-Sorbitol + NAD+ <=> D-Fructose + NADH + H+ (R00875, EC 1.1.1.14). Catalysed by L-iditol 2-dehydrogenase: SORD.
  beta-Alanyl-L-arginine <=> beta-Alanine. ATP + L-Arginine + beta-Alanine <=> ADP + Orthophosphate + beta-Alanyl-L-arginine (R00912, EC 6.3.2.11). Catalysed by carnosine synthase: CARNS1.
  P1,P4-Bis(5'-uridyl) tetraphosphate <=> UTP. P1,P4-Bis(5'-uridyl) tetraphosphate + H2O <=> UTP + UMP (R00969, EC 3.6.1.17). Catalysed by bis(5'-nucleosidyl)-tetraphosphatase: NUDT2.
  Dolichyl phosphate D-mannose <=> GDP-mannose + Dolichyl phosphate. GDP-mannose + Dolichyl phosphate <=> GDP + Dolichyl phosphate D-mannose (R01009, EC 2.4.1.83). Catalysed by dolichol-phosphate mannosyltransferase: DPM1 (101554784); dolichol phosphate-mannose biosynthesis regulatory protein: DPM2; dolichol-phosphate mannosyltransferase subunit 3: DPM3 (101555755).
  D-Ribose <=> D-Ribose 5-phosphate. ATP + D-Ribose <=> ADP + D-Ribose 5-phosphate (R01051, EC 2.7.1.15). Catalysed by ribokinase: RBKS (101558998).
  ADP-ribose <=> D-Ribose 5-phosphate. ADP-ribose + H2O <=> AMP + D-Ribose 5-phosphate (R01054, EC 3.6.1.13, 3.6.1.53). Catalysed by manganese-dependent ADP-ribose/CDP-alcohol diphosphatase: ADPRM (101552793); ADP-ribose diphosphatase / 8-oxo-dGDP phosphatase / ADP-D-ribose pyrophosphorylase: NUDT5 (101557689); ADP-ribose diphosphatase: NUDT9 (101547079).
  Histamine <=> L-Histidine. L-Histidine <=> Histamine + CO2 (R01167, EC 4.1.1.22). Catalysed by histidine decarboxylase: HDC (101554581).
  P1,P4-Bis(5'-guanosyl) tetraphosphate <=> GTP. P1,P4-Bis(5'-guanosyl) tetraphosphate + H2O <=> GTP + GMP (R01232, EC 3.6.1.17). Catalysed by bis(5'-nucleosidyl)-tetraphosphatase: NUDT2.
  2-Oxosuccinamate <=> Oxaloacetate. 2-Oxosuccinamate + H2O <=> Oxaloacetate + Ammonia (R00348, EC 3.5.1.3). Catalysed by omega-amidase: NIT2.
  Acyl-[acyl-carrier protein] <=> trans-2,3-Dehydroacyl-[acyl-carrier protein]. Acyl-[acyl-carrier protein] + NADP+ <=> trans-2,3-Dehydroacyl-[acyl-carrier protein] + NADPH + H+ (R01404, EC 1.3.1.-). Catalysed by fatty acid synthase, animal type: FASN, 101539044; mitochondrial enoyl-[acyl-carrier protein] reductase / trans-2-enoyl-CoA reductase: MECR.
  D-Xylose <=> D-Xylonolactone. D-Xylose + NADP+ <=> D-Xylonolactone + NADPH + H+ (R01430, EC 1.1.1.179). Catalysed by dihydrodiol dehydrogenase / D-xylose 1-dehydrogenase (NADP): DHDH (101540687).
  D-Xylose <=> Xylitol. Xylitol + NADP+ <=> D-Xylose + NADPH + H+ (R01431, EC 1.1.1.21). Catalysed by aldehyde reductase: AKR1B10, AKR1B1.
  Cob(I)alamin <=> Cobamide coenzyme. ATP + Cob(I)alamin <=> Triphosphate + Cobamide coenzyme (R01492, EC 2.5.1.17). Catalysed by cob(I)alamin adenosyltransferase: MMAB.
  Deoxycytidine <=> dCMP. dCMP + H2O <=> Deoxycytidine + Orthophosphate (R01664, EC 3.1.3.5, 3.1.3.89). Catalysed by 5'-nucleotidase: NT5C, NT5M, NT5C1A, NT5C2, NT5C1B; 5'-deoxynucleotidase: HDDC2; 5'-nucleotidase: NT5E.
  Deoxycytidine <=> dCMP. ATP + Deoxycytidine <=> ADP + dCMP (R01666, EC 2.7.1.74). Catalysed by deoxycitidine/deoxyadenosine/deoxyguanosine kinase: DCK.
  Butanoic acid <=> Butanoyl-CoA. ATP + Butanoic acid + CoA <=> AMP + Diphosphate + Butanoyl-CoA (R01176, EC 6.2.1.2). Catalysed by medium-chain acyl-CoA synthetase: ACSM4 (101543975), ACSM3 (101544237), ACSM6 (101547297), 101554456, ACSM5 (101554723); medium-chain acyl-CoA ligase / lipoate-activating enzyme: ACSM1 (101543727).
  Pyridoxal <=> 4-Pyridoxate. Pyridoxal + Oxygen + H2O <=> 4-Pyridoxate + Hydrogen peroxide (R01709, EC 1.2.3.1). Catalysed by aldehyde oxidase: AOX1, 101540787, 101541048.
  Pyridoxal <=> Pyridoxamine. Pyridoxamine + H2O + Oxygen <=> Pyridoxal + Ammonia + Hydrogen peroxide (R01710, EC 1.4.3.5). Catalysed by pyridoxamine 5'-phosphate oxidase: PNPO.
  Pyridoxal <=> Pyridoxine. Pyridoxine + Oxygen <=> Pyridoxal + Hydrogen peroxide (R01711, EC 1.4.3.5). Catalysed by pyridoxamine 5'-phosphate oxidase: PNPO.
  (R)-S-Lactoylglutathione <=> (R)-Lactate. (R)-S-Lactoylglutathione + H2O <=> Glutathione + (R)-Lactate (R01736, EC 3.1.2.6). Catalysed by hydroxyacylglutathione hydrolase: HAGH (101545204).
  D-Sorbitol <=> alpha-D-Glucose. D-Sorbitol + NADP+ <=> alpha-D-Glucose + NADPH + H+ (R01787, EC 1.1.1.21). Catalysed by aldehyde reductase: AKR1B10, AKR1B1.
  Sedoheptulose <=> Sedoheptulose 7-phosphate. ATP + Sedoheptulose <=> ADP + Sedoheptulose 7-phosphate (R01844, EC 2.7.1.14). Catalysed by sedoheptulokinase: SHPK (101537536).
  D-Glucosamine <=> D-Glucosamine 6-phosphate. ATP + D-Glucosamine <=> ADP + D-Glucosamine 6-phosphate (R01961, EC 2.7.1.1). Catalysed by hexokinase: HK3, HKDC1, HK1, HK2.
  Histamine <=> Imidazole-4-acetaldehyde. Histamine + Oxygen + H2O <=> Imidazole-4-acetaldehyde + Ammonia + Hydrogen peroxide (R02150, EC 1.4.3.22). Catalysed by diamine oxidase: AOC1.
  Imidazole-4-acetaldehyde <=> Imidazole-4-acetate. Imidazole-4-acetaldehyde + NAD+ + H2O <=> Imidazole-4-acetate + NADH + H+ (R04065, EC 1.2.1.3). Catalysed by aldehyde dehydrogenase (NAD+): ALDH1B1, ALDH3A2, ALDH16A1, ALDH2; aldehyde dehydrogenase family 9 member A1: ALDH9A1; aldehyde dehydrogenase family 7 member A1: ALDH7A1.
  Histamine <=> N-Methylhistamine. S-Adenosyl-L-methionine + Histamine <=> S-Adenosyl-L-homocysteine + N-Methylhistamine (R02155, EC 2.1.1.8). Catalysed by histamine N-methyltransferase: HNMT (101546126).
  N-Methylhistamine <=> Methylimidazole acetaldehyde. N-Methylhistamine + H2O + Oxygen <=> Methylimidazole acetaldehyde + Ammonia + Hydrogen peroxide (R04674, EC 1.4.3.22, 1.4.3.4). Catalysed by monoamine oxidase: MAOB, MAOA; diamine oxidase: AOC1.
  5alpha-Pregnane-3,20-dione <=> Progesterone. 5alpha-Pregnane-3,20-dione + NADP+ <=> Progesterone + NADPH + H+ (R02208, EC 1.3.1.22). Catalysed by 3-oxo-5-alpha-steroid 4-dehydrogenase 1: SRD5A1; 3-oxo-5-alpha-steroid 4-dehydrogenase 2: SRD5A2; 3-oxo-5-alpha-steroid 4-dehydrogenase 3 / polyprenol reductase: SRD5A3.
  Prostaglandin H2 <=> Prostaglandin G2. Prostaglandin H2 + Acceptor + H2O <=> Prostaglandin G2 + Reduced acceptor (R00073, EC 1.14.99.1). Catalysed by prostaglandin-endoperoxide synthase 1: PTGS1 (101550346); prostaglandin-endoperoxide synthase 2: PTGS2 (101543763).
  Prostaglandin G2 <=> Arachidonate. Arachidonate + 2 Oxygen <=> Prostaglandin G2 (R01590, EC 1.14.99.1). Catalysed by prostaglandin-endoperoxide synthase 1: PTGS1; prostaglandin-endoperoxide synthase 2: PTGS2.
  Arachidonate <=> Phosphatidylcholine. Phosphatidylcholine + H2O <=> 1-Acyl-sn-glycero-3-phosphocholine + Arachidonate (R01317, EC 3.1.1.4). Catalysed by secretory phospholipase A2: PLA2G3, PLA2G10, 101540453, PLA2G12A, 101540825, 101542848, PLA2G2E, PLA2G5, PLA2G2D, PLA2G2F, PLA2G2C, 101558750, PLA2G12B; phospholipase B1, membrane-associated: 101544658, 101550276, 101550540, 101553468; cytosolic phospholipase A2: PLA2G4A, PLA2G4B, PLA2G4D, PLA2G4F, PLA2G4E; calcium-independent phospholipase A2: PLA2G6; HRAS-like suppressor 3: 105943339, 105943340.
  Arachidonate <=> 12(S)-HPETE. Arachidonate + Oxygen <=> 12(S)-HPETE (R01596, EC 1.13.11.31). Catalysed by arachidonate 12-lipoxygenase: ALOX12 (101547220), 101547484.
  12(S)-HPETE <=> Hepoxilin A3 (R07039, EC 5.4.4.7). Catalysed by hydroperoxy icosatetraenoate dehydratase/isomerase: ALOXE3 (101554994).
  12(S)-HPETE <=> Hepoxilin B3 (R07040, EC 5.4.4.7). Catalysed by hydroperoxy icosatetraenoate dehydratase/isomerase: ALOXE3.
  Arachidonate <=> 12(R)-HPETE. Arachidonate + Oxygen <=> 12(R)-HPETE (R07038, EC 1.13.11.-). Catalysed by arachidonate 12-lipoxygenase (R-type): 101555717.
  Arachidonate <=> 14,15-EET. Arachidonate + Oxygen + NADPH + H+ <=> 14,15-EET + NADP+ + H2O (R07048, EC 1.14.14.1). Catalysed by cytochrome P450 family 2 subfamily B: 101545542, 101545812, 101546075, 101546339, 101546853, 101547109, 101552590; cytochrome P450 family 2 subfamily C: 101538594, 101538863, 101539126, 101539748, 101540186, 101541249, 101541695, 101542671, 101545907, 101546049, 101546518, 101547469, 101548282, 101548728, 101548987, 101549253, 101549522, 101549525, 101550043, 105943477; cytochrome P450 family 2 subfamily J: 101547147, 101547409, 101547677, 101547951, 101558147, 101558420.
  14,15-EET <=> 14,15-DHET. 14,15-EET + H2O <=> 14,15-DHET (R07108, EC 3.3.2.10). Catalysed by soluble epoxide hydrolase / lipid-phosphate phosphatase: EPHX2.
  Arachidonate <=> 11,12-EET. Arachidonate + Oxygen + NADPH + H+ <=> 11,12-EET + NADP+ + H2O (R07050, EC 1.14.14.1). Catalysed by cytochrome P450 family 2 subfamily B: 101545542, 101545812, 101546075, 101546339, 101546853, 101547109, 101552590; cytochrome P450 family 2 subfamily C: 101538594, 101538863, 101539126, 101539748, 101540186, 101541249, 101541695, 101542671, 101545907, 101546049, 101546518, 101547469, 101548282, 101548728, 101548987, 101549253, 101549522, 101549525, 101550043, 105943477; cytochrome P450 family 2 subfamily J: 101547147, 101547409, 101547677, 101547951, 101558147, 101558420; long-chain fatty acid omega-monooxygenase: 101542897, 101543177, 101551078.
  11,12-EET <=> 11,12-DHET. 11,12-EET + H2O <=> 11,12-DHET (R07109, EC 3.3.2.10). Catalysed by soluble epoxide hydrolase / lipid-phosphate phosphatase: EPHX2.
  Arachidonate <=> 8,9-EET. Arachidonate + Oxygen + NADPH + H+ <=> 8,9-EET + NADP+ + H2O (R07051, EC 1.14.14.1). Catalysed by cytochrome P450 family 2 subfamily B: 101545542, 101545812, 101546075, 101546339, 101546853, 101547109, 101552590; cytochrome P450 family 2 subfamily C: 101538594, 101538863, 101539126, 101539748, 101540186, 101541249, 101541695, 101542671, 101545907, 101546049, 101546518, 101547469, 101548282, 101548728, 101548987, 101549253, 101549522, 101549525, 101550043, 105943477; cytochrome P450 family 2 subfamily J: 101547147, 101547409, 101547677, 101547951, 101558147, 101558420.
  8,9-EET <=> 8,9-DHET. 8,9-EET + H2O <=> 8,9-DHET (R07110, EC 3.3.2.10). Catalysed by soluble epoxide hydrolase / lipid-phosphate phosphatase: EPHX2.
  Arachidonate <=> 5,6-EET. Arachidonate + Oxygen + NADPH + H+ <=> 5,6-EET + NADP+ + H2O (R07052, EC 1.14.14.1). Catalysed by cytochrome P450 family 2 subfamily B: 101545542, 101545812, 101546075, 101546339, 101546853, 101547109, 101552590; cytochrome P450 family 2 subfamily C: 101538594, 101538863, 101539126, 101539748, 101540186, 101541249, 101541695, 101542671, 101545907, 101546049, 101546518, 101547469, 101548282, 101548728, 101548987, 101549253, 101549522, 101549525, 101550043, 105943477; cytochrome P450 family 2 subfamily J: 101547147, 101547409, 101547677, 101547951, 101558147, 101558420.
  5,6-EET <=> 5,6-DHET. 5,6-EET + H2O <=> 5,6-DHET (R07111, EC 3.3.2.10). Catalysed by soluble epoxide hydrolase / lipid-phosphate phosphatase: EPHX2.
  Prostaglandin H2 <=> Prostaglandin I2 (R02267, EC 5.3.99.4). Catalysed by prostacyclin synthase: PTGIS (101552132).
  Prostaglandin D2 <=> Prostaglandin H2. Prostaglandin H2 <=> Prostaglandin D2 (R02266, EC 5.3.99.2). Catalysed by prostaglandin-H2 D-isomerase: PTGDS (101538647); prostaglandin-H2 D-isomerase / glutathione transferase: HPGDS.
  Thromboxane A2 <=> Prostaglandin H2. Prostaglandin H2 <=> Thromboxane A2 (R02268, EC 5.3.99.5). Catalysed by thromboxane-A synthase: TBXAS1 (101550945).
  Nicotinamide-beta-riboside <=> Nicotinamide. Nicotinamide-beta-riboside + Orthophosphate <=> Nicotinamide + alpha-D-Ribose 1-phosphate (R02294, EC 2.4.2.1). Catalysed by purine-nucleoside phosphorylase: PNP.
  Nicotinamide-beta-riboside <=> Nicotinamide D-ribonucleotide. Nicotinamide D-ribonucleotide + H2O <=> Nicotinamide-beta-riboside + Orthophosphate (R02323, EC 3.1.3.5). Catalysed by 5'-nucleotidase: NT5C, NT5M, NT5C1A, NT5C2, NT5C1B; 5'-nucleotidase: NT5E.
  Nicotinamide D-ribonucleotide <=> NAD+. NAD+ + H2O <=> AMP + Nicotinamide D-ribonucleotide (R00103, EC 3.6.1.22, 3.6.1.9). Catalysed by ectonucleotide pyrophosphatase/phosphodiesterase family member 1/3: ENPP3, ENPP1; NAD+ diphosphatase: NUDT13, NUDT12.
  Nicotinamide D-ribonucleotide <=> NAD+. ATP + Nicotinamide D-ribonucleotide <=> Diphosphate + NAD+ (R00137, EC 2.7.7.1, 2.7.7.18). Catalysed by nicotinamide mononucleotide adenylyltransferase: NMNAT2, NMNAT3, NMNAT1.
  Nicotinamide D-ribonucleotide <=> Nicotinamide. Nicotinamide D-ribonucleotide + Diphosphate <=> Nicotinamide + 5-Phospho-alpha-D-ribose 1-diphosphate (R01271, EC 2.4.2.12). Catalysed by nicotinamide phosphoribosyltransferase: NAMPT (101540009).
  Nicotinamide-beta-riboside <=> Nicotinamide D-ribonucleotide. ATP + Nicotinamide-beta-riboside <=> ADP + Nicotinamide D-ribonucleotide (R02324, EC 2.7.1.22). Catalysed by nicotinamide/nicotinate riboside kinase: NMRK2, NMRK1.
  Bilirubin <=> Bilirubin beta-diglucuronide. 2 UDP-glucuronate + Bilirubin <=> 2 UDP + Bilirubin beta-diglucuronide (R02389, EC 2.4.1.17). Catalysed by glucuronosyltransferase: 101553431, 101553693, 101553956, 101554227, 101554369, 101554483, 101554749, UGT1A1, 101555444, 101555962, UGT2A2, 101557762.
  Bilirubin <=> Biliverdin. Bilirubin + NAD+ <=> Biliverdin + NADH + H+ (R02391, EC 1.3.1.24). Catalysed by biliverdin reductase / flavin reductase: BLVRB (101557111).
  Bilirubin <=> Biliverdin. Bilirubin + NADP+ <=> Biliverdin + NADPH + H+ (R02393, EC 1.3.1.24). Catalysed by biliverdin reductase / flavin reductase: BLVRB.
  Cysteamine <=> Hypotaurine. Cysteamine + Oxygen <=> Hypotaurine (R02467, EC 1.13.11.19). Catalysed by cysteamine dioxygenase: ADO (101538393).
  Deoxycytidine <=> Deoxyuridine. Deoxycytidine + H2O <=> Deoxyuridine + Ammonia (R02485, EC 3.5.4.5). Catalysed by cytidine deaminase: CDA.
  Deoxyuridine <=> dUMP. ATP + Deoxyuridine <=> ADP + dUMP (R02099, EC 2.7.1.21). Catalysed by thymidine kinase: TK1, TK2.
  Deoxyuridine <=> dUMP. dUMP + H2O <=> Deoxyuridine + Orthophosphate (R02102, EC 3.1.3.5, 3.1.3.89). Catalysed by 5'-nucleotidase: NT5C, NT5M, NT5C1A, NT5C2, NT5C1B; 5'-deoxynucleotidase: HDDC2; 5'-nucleotidase: NT5E.
  Deoxyuridine <=> Uracil. Deoxyuridine + Orthophosphate <=> Uracil + 2-Deoxy-D-ribose 1-phosphate (R02484, EC 2.4.2.3, 2.4.2.4, 2.4.2.1). Catalysed by uridine phosphorylase: UPP1; thymidine phosphorylase: TYMP; purine-nucleoside phosphorylase: PNP.
  (R)-Lactaldehyde <=> Methylglyoxal. (R)-Lactaldehyde + NAD+ <=> Methylglyoxal + NADH + H+ (R02527, EC 1.1.1.79). Catalysed by glyoxylate/hydroxypyruvate reductase: GRHPR.
  (R)-S-Lactoylglutathione <=> Methylglyoxal. (R)-S-Lactoylglutathione <=> Glutathione + Methylglyoxal (R02530, EC 4.4.1.5). Catalysed by lactoylglutathione lyase: GLO1 (101550894).
  Prostaglandin F2alpha <=> Prostaglandin E2. Prostaglandin F2alpha + NADP+ <=> Prostaglandin E2 + NADPH + H+ (R02581, EC 1.1.1.184, 1.1.1.189). Catalysed by carbonyl reductase 1: CBR1; carbonyl reductase 2: 101537251; carbonyl reductase 3: CBR3 (101540577).
  Prostaglandin E2 <=> Prostaglandin H2. Prostaglandin H2 <=> Prostaglandin E2 (R02265, EC 5.3.99.3). Catalysed by microsomal prostaglandin-E synthase 2: 101548020, PTGES2 (101549121); microsomal prostaglandin-E synthase 1: PTGES (101543051); cytosolic prostaglandin-E synthase: 101538928, PTGES3 (101551444).
  N-Trimethyl-2-aminoethylphosphonate <=> CMP-N-trimethyl-2-aminoethylphosphonate. CTP + N-Trimethyl-2-aminoethylphosphonate <=> Diphosphate + CMP-N-trimethyl-2-aminoethylphosphonate (R02590, EC 2.7.7.15). Catalysed by choline-phosphate cytidylyltransferase: PCYT1A, PCYT1B.
  CMP-N-trimethyl-2-aminoethylphosphonate <=> Diacylglyceryl-N-trimethyl-2-aminoethylphosphonate. CMP-N-trimethyl-2-aminoethylphosphonate + 1,2-Diacyl-sn-glycerol <=> CMP + Diacylglyceryl-N-trimethyl-2-aminoethylphosphonate (R04922, EC 2.7.8.2). Catalysed by diacylglycerol cholinephosphotransferase: CHPT1; choline/ethanolamine phosphotransferase: CEPT1.
  beta-D-Fructose 2,6-bisphosphate <=> beta-D-Fructose 6-phosphate. beta-D-Fructose 2,6-bisphosphate + H2O <=> beta-D-Fructose 6-phosphate + Orthophosphate (R02731, EC 3.1.3.46). Catalysed by 6-phosphofructo-2-kinase / fructose-2,6-biphosphatase 3: PFKFB3 (101546878); fructose-2,6-bisphosphatase: TIGAR (101538638).
  beta-D-Fructose 6-phosphate <=> alpha-D-Glucose 6-phosphate. alpha-D-Glucose 6-phosphate <=> beta-D-Fructose 6-phosphate (R02740, EC 5.3.1.9). Catalysed by glucose-6-phosphate isomerase: GPI.
  2-Deoxy-D-ribose 1-phosphate <=> 2-Deoxy-D-ribose 5-phosphate (R02749, EC 5.4.2.7). Catalysed by phosphoglucomutase / phosphopentomutase: PGM2.
  2-Deoxy-D-ribose 5-phosphate <=> D-Glyceraldehyde 3-phosphate. 2-Deoxy-D-ribose 5-phosphate <=> D-Glyceraldehyde 3-phosphate + Acetaldehyde (R01066, EC 4.1.2.4). Catalysed by deoxyribose-phosphate aldolase: DERA (101540130), 101544401.
  2-Deoxy-D-ribose 5-phosphate <=> Deoxyribose. 2-Deoxy-D-ribose 5-phosphate + ADP <=> Deoxyribose + ATP (R02750, EC 2.7.1.15). Catalysed by ribokinase: RBKS.
  3-Oxoacyl-[acyl-carrier protein] <=> (3R)-3-Hydroxyacyl-[acyl-carrier protein]. (3R)-3-Hydroxyacyl-[acyl-carrier protein] + NADP+ <=> 3-Oxoacyl-[acyl-carrier protein] + NADPH + H+ (R02767, EC 1.1.1.-). Catalysed by carbonyl reductase 4 / 3-oxoacyl-[acyl-carrier protein] reductase beta subunit: CBR4.
  (3R)-3-Hydroxyacyl-[acyl-carrier protein] <=> trans-2,3-Dehydroacyl-[acyl-carrier protein]. (3R)-3-Hydroxyacyl-[acyl-carrier protein] <=> trans-2,3-Dehydroacyl-[acyl-carrier protein] + H2O (R10208, EC 4.2.1.-). Catalysed by 3-hydroxyacyl-thioester dehydratase, animal type: HTD2.
  P1,P4-Bis(5'-xanthosyl) tetraphosphate <=> XTP. P1,P4-Bis(5'-xanthosyl) tetraphosphate + H2O <=> XTP + Xanthosine 5'-phosphate (R02805, EC 3.6.1.17). Catalysed by bis(5'-nucleosidyl)-tetraphosphatase: NUDT2.
  XTP <=> Xanthosine 5'-phosphate. XTP + H2O <=> Xanthosine 5'-phosphate + Diphosphate (R02720, EC 3.6.1.66). Catalysed by XTP/dITP diphosphohydrolase: ITPA.
  21-Deoxycortisol <=> Cortisol. 21-Deoxycortisol + [Reduced NADPH---hemoprotein reductase] + Oxygen <=> Cortisol + [Oxidized NADPH---hemoprotein reductase] + H2O (R02838, EC 1.14.14.16). Catalysed by steroid 21-monooxygenase: 101550385.
  5-Hydroxyindoleacetaldehyde <=> Serotonin. Serotonin + H2O + Oxygen <=> 5-Hydroxyindoleacetaldehyde + Ammonia + Hydrogen peroxide (R02908, EC 1.4.3.4). Catalysed by monoamine oxidase: MAOB, MAOA.
  Pantetheine <=> Pantetheine 4'-phosphate. ATP + Pantetheine <=> ADP + Pantetheine 4'-phosphate (R02971, EC 2.7.1.33). Catalysed by type II pantothenate kinase: PANK2, PANK3, PANK1.
  Leukotriene B4 <=> Leukotriene A4. Leukotriene A4 + H2O <=> Leukotriene B4 (R03057, EC 3.3.2.6). Catalysed by leukotriene-A4 hydrolase: LTA4H (101548896).
  Leukotriene A4 <=> 5(S)-HPETE. 5(S)-HPETE <=> Leukotriene A4 + H2O (R03058, EC 1.13.11.34). Catalysed by arachidonate 5-lipoxygenase: ALOX5 (101551293).
  5(S)-HPETE <=> Arachidonate. Arachidonate + Oxygen <=> 5(S)-HPETE (R01595, EC 1.13.11.34). Catalysed by arachidonate 5-lipoxygenase: ALOX5.
  5(S)-HPETE <=> 5(S)-HETE. 2 Glutathione + 5(S)-HPETE <=> Glutathione disulfide + 5(S)-HETE + H2O (R07034, EC 1.11.1.12). Catalysed by phospholipid-hydroperoxide glutathione peroxidase: 101549194, GPX4.
  Leukotriene C4 <=> Leukotriene A4. Leukotriene A4 + Glutathione <=> Leukotriene C4 (R03059, EC 4.4.1.20). Catalysed by leukotriene-C4 synthase: LTC4S (101547520).
  3-Mercaptolactate <=> Mercaptopyruvate. 3-Mercaptolactate + NAD+ <=> Mercaptopyruvate + NADH + H+ (R03104, EC 1.1.1.27). Catalysed by L-lactate dehydrogenase: LDHB, LDHA, LDHC, 105942796.
  N-Formyl-L-aspartate <=> L-Aspartate. N-Formyl-L-aspartate + H2O <=> Formate + L-Aspartate (R00526, EC 3.5.1.15). Catalysed by aspartoacylase: ASPA.
  4-Trimethylammoniobutanal <=> 4-Trimethylammoniobutanoate. 4-Trimethylammoniobutanal + NAD+ + H2O <=> 4-Trimethylammoniobutanoate + NADH + H+ (R03283, EC 1.2.1.3, 1.2.1.47). Catalysed by aldehyde dehydrogenase (NAD+): ALDH1B1, ALDH3A2, ALDH16A1, ALDH2; aldehyde dehydrogenase family 9 member A1: ALDH9A1; aldehyde dehydrogenase family 7 member A1: ALDH7A1.
  4-Trimethylammoniobutanoate <=> Carnitine. 4-Trimethylammoniobutanoate + 2-Oxoglutarate + Oxygen <=> Carnitine + Succinate + CO2 (R02397, EC 1.14.11.1). Catalysed by gamma-butyrobetaine dioxygenase: BBOX1 (101537986).
  D-myo-Inositol 1,3-bisphosphate <=> Inositol 1-phosphate. D-myo-Inositol 1,3-bisphosphate + H2O <=> Inositol 1-phosphate + Orthophosphate (R03330, EC 3.1.3.64). Catalysed by myotubularin: MTM1.
  Protein lysine <=> Procollagen 5-hydroxy-L-lysine. Protein lysine + 2-Oxoglutarate + Oxygen <=> Procollagen 5-hydroxy-L-lysine + Succinate + CO2 (R03376, EC 1.14.11.4). Catalysed by procollagen-lysine,2-oxoglutarate 5-dioxygenase 1: PLOD1 (101551026); procollagen-lysine,2-oxoglutarate 5-dioxygenase 2: PLOD2 (101559379); lysyl hydroxylase/galactosyltransferase/glucosyltransferase: PLOD3 (101558289).
  Procollagen 5-hydroxy-L-lysine <=> 5-(D-Galactosyloxy)-L-lysine-procollagen. UDP-alpha-D-galactose + Procollagen 5-hydroxy-L-lysine <=> UDP + 5-(D-Galactosyloxy)-L-lysine-procollagen (R03380, EC 2.4.1.50). Catalysed by collagen beta-1,O-galactosyltransferase: COLGALT2 (101546651), COLGALT1 (101554775); lysyl hydroxylase/galactosyltransferase/glucosyltransferase: PLOD3.
  L-Hydroxylysine <=> 5-Phosphooxy-L-lysine. GTP + L-Hydroxylysine <=> GDP + 5-Phosphooxy-L-lysine (R03378, EC 2.7.1.81). Catalysed by hydroxylysine kinase: HYKK (101550341), 105943142.

Name of this pathway: Metabolic pathways - Sorex araneus (European shrew)
KEGG pathway sara01100
